Methane metabolism in Lactiplantibacillus plantarum
Subsystem of Lactobacillus plantarum strain 2003wt genome assembly (Tjmoutinho/Lactobacillus), a genome-scale metabolic model of Lactiplantibacillus plantarum. It holds 3 reactions and 5 genes.
The model file names no subsystems; reactions are grouped by the subsystem or pathway that their identifiers have in BiGG, VMH, KEGG or MetaCyc, so a group may be only a fragment of its pathway.

reaction | equation | compartment | EC | gene rule | PMID
rxn00545_c: ATP:D-fructose-6-phosphate 1-phosphotransferase | ATP + D-fructose-6-phosphate <=> ADP + H+ + D-fructose-1,6-bisphosphate | cytosol | 2.7.1.11 | 1590_._550_._peg_._2824 or (1590_._550_._peg_._2309 or 1590_._550_._peg_._771) | -
rxn00549_c: D-Fructose-1,6-bisphosphate 1-phosphohydrolase | H2O + D-fructose-1,6-bisphosphate => Phosphate + D-fructose-6-phosphate | cytosol | 3.1.3.11 | 1590_._550_._peg_._2736 | -
rxn00786_c: D-fructose-1,6-bisphosphate D-glyceraldehyde-3-phosphate-lyase (glycerone-phosphate-forming) | D-fructose-1,6-bisphosphate <=> Glycerone-phosphate + Glyceraldehyde3-phosphate | cytosol | 4.1.2.13 | 1590_._550_._peg_._2155 | -